EMBL GEMs Trueperella pyogenes 331 TPYO: Transport, Inner Membrane
Organism: Trueperella pyogenes 331 TPYO
94 reactions and 36 genes.
The model file names no subsystems; reactions are grouped by the subsystem or pathway that their identifiers have in BiGG, VMH, KEGG or MetaCyc, so a group may be only a fragment of its pathway.

- 1,2-Diacyl-sn-glycerol (ditetradecanoyl, n-C14:0) [periplasm] -> 1,2-Diacyl-sn-glycerol (ditetradecanoyl, n-C14:0) [cytosol]. 1,2 diacylglycerol transport via flipping (periplasm to cytoplasm, n-C14:0), no gene assigned.
- 1,2-Diacyl-sn-glycerol (dihexadecanoyl, n-C16:0) [periplasm] -> 1,2-Diacyl-sn-glycerol (dihexadecanoyl, n-C16:0) [cytosol]. 1,2 diacylglycerol transport via flipping (periplasm to cytoplasm, n-C16:0), no gene assigned.
- 1,2-Diacyl-sn-glycerol (dihexadec-9-enoyl, n-C16:1) [periplasm] -> 1,2-Diacyl-sn-glycerol (dihexadec-9-enoyl, n-C16:1) [cytosol]. 1,2 diacylglycerol transport via flipping (periplasm to cytoplasm, n-C16:1), no gene assigned.
- 1,2-Diacyl-sn-glycerol (dioctadec-11-enoyl, n-C18:1) [periplasm] -> 1,2-Diacyl-sn-glycerol (dioctadec-11-enoyl, n-C18:1) [cytosol]. 1,2 diacylglycerol transport via flipping (periplasm to cytoplasm, n-C18:1), no gene assigned.
- ATP [cytosol] + H2O [cytosol] + 1,4-alpha-D-glucan [periplasm] -> 1,4-alpha-D-glucan [cytosol] + ADP [cytosol] + H+ [cytosol] + Phosphate [cytosol]. 1,4-alpha-D-glucan transport via ABC system (periplasm), no gene assigned.
- 2-Acyl-sn-glycero-3-phosphoethanolamine (n-C12:0) [periplasm] -> 2-Acyl-sn-glycero-3-phosphoethanolamine (n-C12:0) [cytosol]. 2-Acyl-sn-glycero-3-phosphoethanolamine (n-C12:0) transporter via facilitated diffusion (periplasm), no gene assigned.
- 2-Acyl-sn-glycero-3-phosphoethanolamine (n-C14:0) [periplasm] -> 2-Acyl-sn-glycero-3-phosphoethanolamine (n-C14:0) [cytosol]. 2-Acyl-sn-glycero-3-phosphoethanolamine (n-C14:0) transporter via facilitated diffusion (periplasm), no gene assigned.
- 2-Acyl-sn-glycero-3-phosphoethanolamine (n-C14:1) [periplasm] -> 2-Acyl-sn-glycero-3-phosphoethanolamine (n-C14:1) [cytosol]. 2-Acyl-sn-glycero-3-phosphoethanolamine (n-C14:1) transporter via facilitated diffusion (periplasm), no gene assigned.
- 2-Acyl-sn-glycero-3-phosphoethanolamine (n-C16:0) [periplasm] -> 2-Acyl-sn-glycero-3-phosphoethanolamine (n-C16:0) [cytosol]. 2-Acyl-sn-glycero-3-phosphoethanolamine (n-C16:0) transporter via facilitated diffusion (periplasm), no gene assigned.
- 2-Acyl-sn-glycero-3-phosphoethanolamine (n-C16:1) [periplasm] -> 2-Acyl-sn-glycero-3-phosphoethanolamine (n-C16:1) [cytosol]. 2-Acyl-sn-glycero-3-phosphoethanolamine (n-C16:1) transporter via facilitated diffusion (periplasm), no gene assigned.
- 2-Acyl-sn-glycero-3-phosphoethanolamine (n-C18:0) [periplasm] -> 2-Acyl-sn-glycero-3-phosphoethanolamine (n-C18:0) [cytosol]. 2-Acyl-sn-glycero-3-phosphoethanolamine (n-C18:0) transporter via facilitated diffusion (periplasm), no gene assigned.
- 2-Acyl-sn-glycero-3-phosphoethanolamine (n-C18:1) [periplasm] -> 2-Acyl-sn-glycero-3-phosphoethanolamine (n-C18:1) [cytosol]. 2-Acyl-sn-glycero-3-phosphoethanolamine (n-C18:1) transporter via facilitated diffusion (periplasm), no gene assigned.
- 2-Acyl-sn-glycero-3-phosphoglycerol (n-C14:1) [periplasm] -> 2-Acyl-sn-glycero-3-phosphoglycerol (n-C14:1) [cytosol]. 2-Acyl-sn-glycero-3-phosphoglycerol (n-C14:1) transporter via facilitated diffusion (periplasm), no gene assigned.
- 2-Acyl-sn-glycero-3-phosphoglycerol (n-C16:1) [periplasm] -> 2-Acyl-sn-glycero-3-phosphoglycerol (n-C16:1) [cytosol]. 2-Acyl-sn-glycero-3-phosphoglycerol (n-C16:1) transporter via facilitated diffusion (periplasm), no gene assigned.
- 2-Acyl-sn-glycero-3-phosphoglycerol (n-C18:0) [periplasm] -> 2-Acyl-sn-glycero-3-phosphoglycerol (n-C18:0) [cytosol]. 2-Acyl-sn-glycero-3-phosphoglycerol (n-C18:0) transporter via facilitated diffusion (periplasm), no gene assigned.
- Aminoimidazole-riboside [periplasm] <-> Aminoimidazole-riboside [cytosol]. Aminoimidazole riboside facilitated transport periplasm, no gene assigned.
- L-Alanine [periplasm] + H+ [periplasm] -> L-Alanine [cytosol] + H+ [cytosol]. L-alanine transport in via proton symport (periplasm), encoded by WP_048712858.1.
- L-Alanine [periplasm] + Sodium [periplasm] -> L-Alanine [cytosol] + Sodium [cytosol]. L-alanine transport in via sodium symport (periplasm), encoded by WP_048714311.1.
- Allantoin [periplasm] + H+ [periplasm] <-> Allantoin [cytosol] + H+ [cytosol]. Allantoin transport in via proton symport (periplasm), encoded by WP_048711307.1.
- ATP [cytosol] + H2O [cytosol] + L-Arginine [periplasm] -> ADP [cytosol] + L-Arginine [cytosol] + H+ [cytosol] + Phosphate [cytosol]. L-arginine transport via ABC system (periplasm) (EC 3.6.3.21), encoded by WP_048711692.1 and WP_048712464.1.
- Arsenite [cytosol] + Sodium [periplasm] -> Sodium [cytosol] + Arsenite [periplasm]. Arsenite transporter via sodium antiport (periplasm), no gene assigned.
- H+ [periplasm] + Arsenate [periplasm] <-> Arsenate [cytosol] + H+ [cytosol]. Arsenate reversible transport via symport (periplasm), encoded by WP_048712327.1.
- Beta-Alanine [periplasm] + H+ [periplasm] -> Beta-Alanine [cytosol] + H+ [cytosol]. Beta-alanine transport in via proton symport (periplasm), encoded by WP_048712858.1.
- ATP [cytosol] + H2O [cytosol] + Calcium [periplasm] -> ADP [cytosol] + Calcium [cytosol] + H+ [cytosol] + Phosphate [cytosol]. Calcium transport via ABC system (periplasm) (EC 3.6.3.8), encoded by WP_048713608.1.
- CO2 [periplasm] <-> CO2 [cytosol]. CO2 transporter via diffusion (periplasm), spontaneous (no gene).
- Cytosine [periplasm] + H+ [periplasm] -> Cytosine [cytosol] + H+ [cytosol]. Cytosine transport in via proton symport (periplasm), encoded by WP_048712536.1.
- ATP [cytosol] + H2O [cytosol] + Cu2+ [periplasm] -> ADP [cytosol] + Cu2+ [cytosol] + H+ [cytosol] + Phosphate [cytosol]. Copper transport via ABC system (periplasm) (EC 3.6.3.4), encoded by WP_048711663.1 and WP_048711735.1 and WP_048714362.1.
- ATP [cytosol] + H2O [cytosol] + L-Cysteine [periplasm] -> ADP [cytosol] + L-Cysteine [cytosol] + H+ [cytosol] + Phosphate [cytosol]. L-cysteine uptake via ABC system (periplasm) (EC 3.6.3.21), encoded by WP_009408034.1 and WP_048711692.1 and WP_080978663.1.
- D-Alanine [periplasm] + H+ [periplasm] -> D-Alanine [cytosol] + H+ [cytosol]. D-alanine transport in via proton symport (periplasm), encoded by WP_048712858.1.
- H+ [periplasm] + D-Lactate [periplasm] <-> H+ [cytosol] + D-Lactate [cytosol]. D-lactate transport via proton symport (periplasm), encoded by WP_048711755.1.
- H+ [periplasm] + D-Serine [periplasm] -> H+ [cytosol] + D-Serine [cytosol]. D-serine transport in via proton symport (periplasm), encoded by WP_048712858.1.
- Ethanol [periplasm] <-> Ethanol [cytosol]. Ethanol reversible transport via diffusion (periplasm), spontaneous (no gene).
- GTP [cytosol] + H2O [cytosol] + Fe2+ [periplasm] -> Fe2+ [cytosol] + GDP [cytosol] + H+ [cytosol] + Phosphate [cytosol]. Iron (II) transport via ABC system (GTP) (periplasm), encoded by WP_048714195.1.
- GTP [cytosol] + H2O [cytosol] + Fe3+ [periplasm] -> Fe3+ [cytosol] + GDP [cytosol] + H+ [cytosol] + Phosphate [cytosol]. Iron (III) transport via ABC system (GTP) (periplasm), encoded by WP_048714195.1.
- Formate [cytosol] -> Formate [periplasm]. Formate transport via diffusion (cytoplasm to periplasm), no gene assigned.
- D-Galactose [periplasm] + H+ [periplasm] -> D-Galactose [cytosol] + H+ [cytosol]. D-galactose transport in via proton symport (periplasm), encoded by WP_048712743.1.
- D-Galacturonate [periplasm] + H+ [periplasm] <-> D-Galacturonate [cytosol] + H+ [cytosol]. D-galacturonate transport via proton symport, reversible (periplasm), encoded by WP_048712743.1.
- D-Glucose [periplasm] + H+ [periplasm] -> D-Glucose [cytosol] + H+ [cytosol]. D-glucose transport in via proton symport (periplasm), encoded by WP_048712105.1 or WP_048712743.1.
- D-Glucuronate [periplasm] + H+ [periplasm] <-> D-Glucuronate [cytosol] + H+ [cytosol]. D-glucuronate transport via proton symport, reversible (periplasm), encoded by WP_048712743.1.
- ATP [cytosol] + H2O [cytosol] + L-Glutamine [periplasm] -> ADP [cytosol] + L-Glutamine [cytosol] + H+ [cytosol] + Phosphate [cytosol]. L-glutamine transport via ABC system (periplasm) (EC 3.6.3.21), encoded by WP_048711692.1 and WP_048712464.1.
- ATP [cytosol] + H2O [cytosol] + Glycerol 3-phosphate [periplasm] -> ADP [cytosol] + Glycerol 3-phosphate [cytosol] + H+ [cytosol] + Phosphate [cytosol]. Sn-Glycerol 3-phosphate transport via ABC system (periplasm) (EC 3.6.3.20), no gene assigned.
- Glycolate [periplasm] + H+ [periplasm] <-> Glycolate [cytosol] + H+ [cytosol]. Glycolate transport via proton symport, reversible (periplasm), encoded by WP_048711755.1.
- Glycerol [cytosol] <-> Glycerol [periplasm]. Glycerol transport via channel (periplasm), spontaneous (no gene).
- Glycine [periplasm] + H+ [periplasm] -> Glycine [cytosol] + H+ [cytosol]. Glycine transport in via proton symport (periplasm), encoded by WP_048712858.1.
- Glycine [periplasm] + Sodium [periplasm] -> Glycine [cytosol] + Sodium [cytosol]. Glycine transport in via sodium symport (periplasm), encoded by WP_048714311.1.
- ATP [cytosol] + H2O [cytosol] + Reduced glutathione [periplasm] -> ADP [cytosol] + Reduced glutathione [cytosol] + H+ [cytosol] + Phosphate [cytosol]. Reduced glutathione via ABC system (periplasm), encoded by (WP_048711387.1 and WP_048711958.1 and WP_048711962.1 and WP_048712376.1) or (WP_048711958.1 and WP_048711962.1 and WP_048711964.1 and WP_048712376.1).
- H2O [periplasm] <-> H2O [cytosol]. H2O transport via diffusion (periplasm), spontaneous (no gene).
- H2 [periplasm] <-> H2 [cytosol]. Hydrogen transport diffusion (periplasm), spontaneous (no gene).
- H+ [periplasm] + Hexanoate (n-C6:0) [periplasm] <-> H+ [cytosol] + Hexanoate (n-C6:0) [cytosol]. Hexanoate transport via proton symport, reversible (periplasm), no gene assigned.
- ATP [cytosol] + H2O [cytosol] + L-Histidine [periplasm] -> ADP [cytosol] + H+ [cytosol] + L-Histidine [cytosol] + Phosphate [cytosol]. L-histidine transport via ABC system (periplasm) (EC 3.6.3.21), encoded by WP_048711692.1 and WP_048712464.1.
- H+ [periplasm] + L-Lactate [periplasm] <-> H+ [cytosol] + L-Lactate [cytosol]. L-lactate reversible transport via proton symport (periplasm), encoded by WP_048711755.1.
- ATP [cytosol] + H2O [cytosol] + L-Lysine [periplasm] -> ADP [cytosol] + H+ [cytosol] + L-Lysine [cytosol] + Phosphate [cytosol]. L-lysine transport via ABC system (periplasm) (EC 3.6.3.21), encoded by WP_048711692.1 and WP_048712464.1.
- H+ [periplasm] + L-Lysine [periplasm] -> H+ [cytosol] + L-Lysine [cytosol]. L-lysine transport in via proton symport (periplasm), encoded by WP_048714176.1.
- H+ [periplasm] + Melibiose [periplasm] -> H+ [cytosol] + Melibiose [cytosol]. Melibiose transport in via symport (periplasm), encoded by WP_048712159.1.
- Methanol [periplasm] <-> Methanol [cytosol]. Methanol reversible transport via diffusion (periplasm), spontaneous (no gene).
- H+ [periplasm] + Mn2+ [periplasm] -> H+ [cytosol] + Mn2+ [cytosol]. Manganese (Mn+2) transport in via proton symport (periplasm), encoded by WP_048711848.1 or (WP_048711731.1 and WP_048711733.1 and WP_048711735.1).
- ATP [cytosol] + H2O [cytosol] + Methanesulfonate [periplasm] -> ADP [cytosol] + H+ [cytosol] + Methanesulfonate [cytosol] + Phosphate [cytosol]. Methanesulfonate transport via ABC system (periplasm), no gene assigned.
- ATP [cytosol] + H2O [cytosol] + 1,2-didodecanoyl-sn-glycerol 3-phosphate [cytosol] -> ADP [cytosol] + H+ [cytosol] + Phosphate [cytosol] + 1,2-didodecanoyl-sn-glycerol 3-phosphate [periplasm]. Phosphatidate transport via ABC system (n-C12:0, periplasm), encoded by WP_048712469.1 or WP_048713606.1 or WP_048714294.1.
- ATP [cytosol] + H2O [cytosol] + 1,2-ditetradecanoyl-sn-glycerol 3-phosphate [cytosol] -> ADP [cytosol] + H+ [cytosol] + Phosphate [cytosol] + 1,2-ditetradecanoyl-sn-glycerol 3-phosphate [periplasm]. Phosphatidate transport via ABC system (n-C14:0, periplasm), encoded by WP_048712469.1 or WP_048713606.1 or WP_048714294.1.
- ATP [cytosol] + H2O [cytosol] + 1,2-ditetradec-7-enoyl-sn-glycerol 3-phosphate [cytosol] -> ADP [cytosol] + H+ [cytosol] + Phosphate [cytosol] + 1,2-ditetradec-7-enoyl-sn-glycerol 3-phosphate [periplasm]. Phosphatidate transport via ABC system (n-C14:1, periplasm), encoded by WP_048712469.1 or WP_048713606.1 or WP_048714294.1.
- ATP [cytosol] + H2O [cytosol] + 1,2-dihexadecanoyl-sn-glycerol 3-phosphate [cytosol] -> ADP [cytosol] + H+ [cytosol] + Phosphate [cytosol] + 1,2-dihexadecanoyl-sn-glycerol 3-phosphate [periplasm]. Phosphatidate transport via ABC system (n-C16:0, periplasm), encoded by WP_048712469.1 or WP_048713606.1 or WP_048714294.1.
- ATP [cytosol] + H2O [cytosol] + 1,2-dihexadec-9-enoyl-sn-glycerol 3-phosphate [cytosol] -> ADP [cytosol] + H+ [cytosol] + Phosphate [cytosol] + 1,2-dihexadec-9-enoyl-sn-glycerol 3-phosphate [periplasm]. Phosphatidate transport via ABC system (n-C16:1, periplasm), encoded by WP_048712469.1 or WP_048713606.1 or WP_048714294.1.
- ATP [cytosol] + H2O [cytosol] + 1,2-dioctadecanoyl-sn-glycerol 3-phosphate [cytosol] -> ADP [cytosol] + H+ [cytosol] + Phosphate [cytosol] + 1,2-dioctadecanoyl-sn-glycerol 3-phosphate [periplasm]. Phosphatidate transport via ABC system (n-C18:0, periplasm), encoded by WP_048712469.1 or WP_048713606.1 or WP_048714294.1.
- ATP [cytosol] + H2O [cytosol] + 1,2-dioctadec-11-enoyl-sn-glycerol 3-phosphate [cytosol] -> ADP [cytosol] + H+ [cytosol] + Phosphate [cytosol] + 1,2-dioctadec-11-enoyl-sn-glycerol 3-phosphate [periplasm]. Phosphatidate transport via ABC system (n-C18:1, periplasm), encoded by WP_048712469.1 or WP_048713606.1 or WP_048714294.1.
- ATP [cytosol] + H2O [cytosol] + Phosphatidylethanolamine (didodecanoyl, n-C12:0) [cytosol] -> ADP [cytosol] + H+ [cytosol] + Phosphate [cytosol] + Phosphatidylethanolamine (didodecanoyl, n-C12:0) [periplasm]. Phosphatidylethanolamine transport via ABC system (n-C12:0, periplasm), encoded by WP_048712469.1 or WP_048713034.1 or WP_048713606.1 or WP_048714294.1.
- ATP [cytosol] + H2O [cytosol] + Phosphatidylethanolamine (ditetradecanoyl, n-C14:0) [cytosol] -> ADP [cytosol] + H+ [cytosol] + Phosphate [cytosol] + Phosphatidylethanolamine (ditetradecanoyl, n-C14:0) [periplasm]. Phosphatidylethanolamine transport via ABC system (n-C14:0, periplasm), encoded by WP_048712469.1 or WP_048713606.1 or WP_048714294.1.
- ATP [cytosol] + H2O [cytosol] + Phosphatidylethanolamine (ditetradec-7-enoyl, n-C14:1) [cytosol] -> ADP [cytosol] + H+ [cytosol] + Phosphate [cytosol] + Phosphatidylethanolamine (ditetradec-7-enoyl, n-C14:1) [periplasm]. Phosphatidylethanolamine transport via ABC system (n-C14:1, periplasm), encoded by WP_048712469.1 or WP_048713606.1 or WP_048714294.1.
- ATP [cytosol] + H2O [cytosol] + Phosphatidylethanolamine (dihexadecanoyl, n-C16:0) [cytosol] -> ADP [cytosol] + H+ [cytosol] + Phosphate [cytosol] + Phosphatidylethanolamine (dihexadecanoyl, n-C16:0) [periplasm]. Phosphatidylethanolamine transport via ABC system (n-C16:0, periplasm), encoded by WP_048712469.1 or WP_048713034.1 or WP_048713606.1 or WP_048714294.1.
- ATP [cytosol] + H2O [cytosol] + Phosphatidylethanolamine (dihexadec-9enoyl, n-C16:1) [cytosol] -> ADP [cytosol] + H+ [cytosol] + Phosphate [cytosol] + Phosphatidylethanolamine (dihexadec-9enoyl, n-C16:1) [periplasm]. Phosphatidylethanolamine transport via ABC system (n-C16:1, periplasm), encoded by WP_048712469.1 or WP_048713034.1 or WP_048713606.1 or WP_048714294.1.
- ATP [cytosol] + H2O [cytosol] + Phosphatidylethanolamine (dioctadecanoyl, n-C18:0) [cytosol] -> ADP [cytosol] + H+ [cytosol] + Phosphate [cytosol] + Phosphatidylethanolamine (dioctadecanoyl, n-C18:0) [periplasm]. Phosphatidylethanolamine transport via ABC system (n-C18:0, periplasm), encoded by WP_048712469.1 or WP_048713034.1 or WP_048713606.1 or WP_048714294.1.
- ATP [cytosol] + H2O [cytosol] + Phosphatidylethanolamine (dioctadec-11-enoyl, n-C18:1) [cytosol] -> ADP [cytosol] + H+ [cytosol] + Phosphate [cytosol] + Phosphatidylethanolamine (dioctadec-11-enoyl, n-C18:1) [periplasm]. Phosphatidylethanolamine transport via ABC system (n-C18:1, periplasm), encoded by WP_048712469.1 or WP_048713034.1 or WP_048713606.1 or WP_048714294.1.
- ATP [cytosol] + H2O [cytosol] + Phosphatidylglycerol (didodecanoyl, n-C12:0) [cytosol] -> ADP [cytosol] + H+ [cytosol] + Phosphate [cytosol] + Phosphatidylglycerol (didodecanoyl, n-C12:0) [periplasm]. Phosphatidylglycerol transport via ABC system (n-C12:0, periplasm), encoded by WP_048712469.1 or WP_048713606.1 or WP_048714294.1.
- ATP [cytosol] + H2O [cytosol] + Phosphatidylglycerol (ditetradecanoyl, n-C14:0) [cytosol] -> ADP [cytosol] + H+ [cytosol] + Phosphate [cytosol] + Phosphatidylglycerol (ditetradecanoyl, n-C14:0) [periplasm]. Phosphatidylglycerol transport via ABC system (n-C14:0, periplasm), encoded by WP_048712469.1 or WP_048713606.1 or WP_048714294.1.
- ATP [cytosol] + H2O [cytosol] + Phosphatidylglycerol (ditetradec-7-enoyl, n-C14:1) [cytosol] -> ADP [cytosol] + H+ [cytosol] + Phosphate [cytosol] + Phosphatidylglycerol (ditetradec-7-enoyl, n-C14:1) [periplasm]. Phosphatidylglycerol transport via ABC system (n-C14:1, periplasm), encoded by WP_048712469.1 or WP_048713606.1 or WP_048714294.1.
- ATP [cytosol] + H2O [cytosol] + Phosphatidylglycerol (dihexadecanoyl, n-C16:0) [cytosol] -> ADP [cytosol] + H+ [cytosol] + Phosphate [cytosol] + Phosphatidylglycerol (dihexadecanoyl, n-C16:0) [periplasm]. Phosphatidylglycerol transport via ABC system (n-C16:0, periplasm), encoded by WP_048712469.1 or WP_048713606.1 or WP_048714294.1.
- ATP [cytosol] + H2O [cytosol] + Phosphatidylglycerol (dihexadec-9-enoyl, n-C16:1) [cytosol] -> ADP [cytosol] + H+ [cytosol] + Phosphate [cytosol] + Phosphatidylglycerol (dihexadec-9-enoyl, n-C16:1) [periplasm]. Phosphatidylglycerol transport via ABC system (n-C16:1, periplasm), encoded by WP_048712469.1 or WP_048713606.1 or WP_048714294.1.
- ATP [cytosol] + H2O [cytosol] + Phosphatidylglycerol (dioctadecanoyl, n-C18:0) [cytosol] -> ADP [cytosol] + H+ [cytosol] + Phosphate [cytosol] + Phosphatidylglycerol (dioctadecanoyl, n-C18:0) [periplasm]. Phosphatidylglycerol transport via ABC system (n-C18:0, periplasm), encoded by WP_048712469.1 or WP_048713606.1 or WP_048714294.1.
- ATP [cytosol] + H2O [cytosol] + Phosphatidylglycerol (dioctadec-11-enoyl, n-C18:1) [cytosol] -> ADP [cytosol] + H+ [cytosol] + Phosphate [cytosol] + Phosphatidylglycerol (dioctadec-11-enoyl, n-C18:1) [periplasm]. Phosphatidylglycerol transport via ABC system (n-C18:1, periplasm), encoded by WP_048712469.1 or WP_048713606.1 or WP_048714294.1.
- ATP [cytosol] + H2O [cytosol] + Phosphatidylglycerophosphate (didodecanoyl, n-C12:0) [cytosol] -> ADP [cytosol] + H+ [cytosol] + Phosphate [cytosol] + Phosphatidylglycerophosphate (didodecanoyl, n-C12:0) [periplasm]. Phosphatidylglycerophosphate transport via ABC system (n-C12:0, periplasm), encoded by WP_048712469.1 or WP_048713034.1 or WP_048713606.1 or WP_048714294.1.
- ATP [cytosol] + H2O [cytosol] + Phosphatidylglycerophosphate (ditetradecanoyl, n-C14:0) [cytosol] -> ADP [cytosol] + H+ [cytosol] + Phosphate [cytosol] + Phosphatidylglycerophosphate (ditetradecanoyl, n-C14:0) [periplasm]. Phosphatidylglycerophosphate transport via ABC system (n-C14:0, periplasm), encoded by WP_048712469.1 or WP_048713606.1 or WP_048714294.1.
- ATP [cytosol] + H2O [cytosol] + Phosphatidylglycerophosphate (ditetradec-7-enoyl, n-C14:1) [cytosol] -> ADP [cytosol] + H+ [cytosol] + Phosphate [cytosol] + Phosphatidylglycerophosphate (ditetradec-7-enoyl, n-C14:1) [periplasm]. Phosphatidylglycerophosphate transport via ABC system (n-C14:1, periplasm), encoded by WP_048712469.1 or WP_048713606.1 or WP_048714294.1.
- ATP [cytosol] + H2O [cytosol] + Phosphatidylglycerophosphate (dihexadecanoyl, n-C16:0) [cytosol] -> ADP [cytosol] + H+ [cytosol] + Phosphate [cytosol] + Phosphatidylglycerophosphate (dihexadecanoyl, n-C16:0) [periplasm]. Phosphatidylglycerophosphate transport via ABC system (n-C16:0, periplasm), encoded by WP_048712469.1 or WP_048713034.1 or WP_048713606.1 or WP_048714294.1.
- ATP [cytosol] + H2O [cytosol] + Phosphatidylglycerophosphate (dihexadec-9-enoyl, n-C16:1) [cytosol] -> ADP [cytosol] + H+ [cytosol] + Phosphate [cytosol] + Phosphatidylglycerophosphate (dihexadec-9-enoyl, n-C16:1) [periplasm]. Phosphatidylglycerophosphate transport via ABC system (n-C16:1, periplasm), encoded by WP_048712469.1 or WP_048713034.1 or WP_048713606.1 or WP_048714294.1.
- ATP [cytosol] + H2O [cytosol] + Phosphatidylglycerophosphate (dioctadecanoyl, n-C18:0) [cytosol] -> ADP [cytosol] + H+ [cytosol] + Phosphate [cytosol] + Phosphatidylglycerophosphate (dioctadecanoyl, n-C18:0) [periplasm]. Phosphatidylglycerophosphate transport via ABC system (n-C18:0, periplasm), encoded by WP_048712469.1 or WP_048713034.1 or WP_048713606.1 or WP_048714294.1.
- ATP [cytosol] + H2O [cytosol] + Phosphatidylglycerophosphate (dioctadec-11-enoyl, n-C18:1) [cytosol] -> ADP [cytosol] + H+ [cytosol] + Phosphate [cytosol] + Phosphatidylglycerophosphate (dioctadec-11-enoyl, n-C18:1) [periplasm]. Phosphatidylglycerophosphate transport via ABC system (n-C18:1, periplasm), encoded by WP_048712469.1 or WP_048713034.1 or WP_048713606.1 or WP_048714294.1.
- Sodium [periplasm] + Propionate (n-C3:0) [periplasm] -> Sodium [cytosol] + Propionate (n-C3:0) [cytosol]. Na+/Propionate symporter (periplasm), no gene assigned.
- ATP [cytosol] + H2O [cytosol] + D-Ribose [periplasm] -> ADP [cytosol] + H+ [cytosol] + Phosphate [cytosol] + D-Ribose [cytosol]. D-ribose transport via ABC system (periplasm) (EC 3.6.3.17), encoded by WP_048713262.1.
- H+ [periplasm] + Uracil [periplasm] -> H+ [cytosol] + Uracil [cytosol]. Uracil transport in via proton symport (periplasm), encoded by WP_048712746.1.
- 4-Aminobutanoate [periplasm] + H+ [periplasm] -> 4-Aminobutanoate [cytosol] + H+ [cytosol]. 4-aminobutyrate transport in via proton symport (periplasm), encoded by WP_048713009.1.
- 4-Aminobutanoate [cytosol] + L-Glutamate [periplasm] <-> L-Glutamate [cytosol] + 4-Aminobutanoate [periplasm]. 4-aminobutyrate/glutamate antiport (periplasm), no gene assigned.
- H+ [periplasm] + D Arabinose [periplasm] -> H+ [cytosol] + D Arabinose [cytosol]. D-arabinose transport via proton symport (periplasm), no gene assigned.
- H+ [periplasm] + D Arabinose [cytosol] -> H+ [cytosol] + D Arabinose [periplasm]. D-arabinose transport via proton antiport (periplasm), encoded by WP_048713004.1.
- L-Threonine [cytosol] + H+ [periplasm] -> H+ [cytosol] + L-Threonine [periplasm]. L-threonine efflux transport via proton antiport (periplasm), encoded by WP_048712332.1.
- H+ [periplasm] + L-Threonine [periplasm] <-> H+ [cytosol] + L-Threonine [cytosol]. L-threonine reversible transport via proton symport (periplasm), no gene assigned.